One subsystem of 2702.98 (emmamglass/Gardnerella_Pangenome), a genome-scale metabolic model of Gardnerella vaginalis: 6 reactions and 5 genes.
The model file names no subsystems; reactions are grouped by the subsystem or pathway that their identifiers have in BiGG, VMH, KEGG or MetaCyc, so a group may be only a fragment of its pathway.
Identifiers like gvg:HMPREF0421_20441 are KEGG genes, often of other species, which seem to stand in for this genome's matching genes.

reaction | equation | compartment | EC | gene rule | PMID
6-Methylthiopurine 5'-Monophosphate Ribonucleotide:Diphosphate Phospho-D-Ribosyltransferase | 6-Methylmercaptopurine + PRPP ⇌ 6-Methylthioinosine-5'-monophosphate + PPi + H+ | cytosol | 2.4.2.8 | gvg:HMPREF0421_20441 | -
6-Thioinosine 5'-Monophosphate:Diphosphate Phospho-D-Ribosyltransferase | Mercaptopurine + PRPP ⇌ 6-Thioinosine 5'-monophosphate + PPi + H+ | cytosol | 2.4.2.8 | gvg:HMPREF0421_20441 | -
6-thioinosine 5'-monophosphate:NAD+ oxidoreductase | 6-Thioinosine 5'-monophosphate + H2O + NAD ⇌ 6-Thioxanthine 5'-monophosphate + NADH + H+ | cytosol | 1.1.1.205 | gvg:HMPREF0421_20943 or gvh:HMPREF9231_0768 | -
6-Thioxanthine 5'-Monophosphate:L-Glutamine Amido-Ligase (Amp-Forming) | H2O + ATP + L-Glutamine + 6-Thioxanthine 5'-monophosphate ⇌ 6-Thioguanosine monophosphate + PPi + AMP + L-Glutamate + 3 H+ | cytosol | 6.3.5.2 | gvh:HMPREF9231_0973 | -
6-Thioguanosine Monophosphate:Diphosphate Phospho-D-Ribosyltransferase | Thioguanine + PRPP ⇌ 6-Thioguanosine monophosphate + PPi + H+ | cytosol | 2.4.2.8 | gvg:HMPREF0421_20441 | -
5-fluorouridine:phosphate alpha-D-ribosyltransferase | 5-FU + Ribose 1-phosphate → 5-Fluorouridine + Phosphate | cytosol | 2.4.2.3 | atm:ANT_25940 | -

Subsystem: Drug metabolism - other enzymes